EMBL GEMs Sutterella wadsworthensis 2 1 59BFAA: Methionine Metabolism
Organism: Sutterella wadsworthensis 2 1 59BFAA
11 reactions and 6 genes.
The model file names no subsystems; reactions are grouped by the subsystem or pathway that their identifiers have in BiGG, VMH, KEGG or MetaCyc, so a group may be only a fragment of its pathway.

1. Adenosylhomocysteinase, EC 3.3.1.1
   S-Adenosyl-L-homocysteine + H2O <-> Adenosine + L-Homocysteine  (cytosol)

2. Homocysteine Methyltransferase, EC 2.1.1.10
   L-Homocysteine + S-Methyl-L-methionine -> H+ + 2 L-Methionine  (cytosol)

3. Methionine adenosyltransferase, EC 2.5.1.6
   ATP + H2O + L-Methionine -> S-Adenosyl-L-methionine + Phosphate + Diphosphate  (cytosol)
   Genes: WP_005434033.1

4. Methionine oxidation (spontaneous)
   Hydrogen peroxide + L-Methionine -> H2O + L-Methionine Sulfoxide  (cytosol)
   Genes: none (spontaneous)

5. L-methionine-S-oxide reductase, EC 1.8.4.14
   L-Methionine Sulfoxide + Reduced thioredoxin -> H2O + L-Methionine + Oxidized thioredoxin  (cytosol)
   Genes: WP_005437312.1 and WP_051009027.1

6. S-adenosylhomocysteine nucleosidase, EC 3.2.2.9
   S-Adenosyl-L-homocysteine + H2O -> Adenine + S-Ribosyl-L-homocysteine  (cytosol)
   Genes: WP_005435383.1

7. Homoserine O trans acetylase, EC 2.3.1.31
   Acetyl-CoA + L-Homoserine <-> Coenzyme A + O Acetyl L homoserine  (cytosol)
   Genes: WP_005432910.1

8. Metb1, EC 2.5.1.48
   L-Cysteine + O Acetyl L homoserine -> Acetate + L-Cystathionine + H+  (cytosol)

9. Cystathionine b-lyase, EC 4.4.1.8
   L-Cystathionine + H2O -> L-Homocysteine + Ammonium + Pyruvate  (cytosol)
   Genes: WP_038007027.1

10. Homoserine O-succinyltransferase, EC 2.3.1.46
   L-Homoserine + Succinyl-CoA -> Coenzyme A + O-Succinyl-L-homoserine  (cytosol)
   Genes: WP_005432910.1

11. O succinylhomoserine lyase  H2S, EC 2.5.1.-, 2.5.1.48
   Hydrogen sulfide + O-Succinyl-L-homoserine -> L-Homocysteine + Succinate  (cytosol)

Genes: WP_005435383.1, WP_038007027.1, WP_005432910.1, WP_005434033.1, WP_005437312.1, WP_051009027.1